One subsystem of 16bestgem Ectocarpus sp6 SP, a genome-scale metabolic model of Ectocarpus: 3 reactions and 17 genes.

1. Guanosine 5'-monophosphate phosphohydrolase
   GMP + H2O => guanosine + phosphate  (cytosol)
   Genes: (Ecto_sp6_S_contig4_11446_1) or (Ecto_sp6_S_contig160_4624_1) or (Ecto_sp6_S_contig20_6248_1) or (Ecto_sp6_S_contig86_17737_1) or (Ecto_sp6_S_contig146_3845_1) or (Ecto_sp6_S_contig21_6543_1) or (Ecto_sp6_S_contig19_5406_1) or (Ecto_sp6_S_contig170_4979_1 and Ecto_sp6_S_contig12_2180_1) or (Ecto_sp6_S_contig1_339_1) or (Ecto_sp6_S_contig36_10554_1)

2. purine nucleosidase
   xanthosine + H2O => D-ribofuranose + xanthine  (cytosol)
   Genes: (Ecto_sp6_S_contig20_6345_1 and Ecto_sp6_S_contig12_2197_1) or (Ecto_sp6_S_contig9_18081_1) or (Ecto_sp6_S_contig37_10755_1)

3. xanthine:NAD+ oxidoreductase
   xanthine + NAD+ + H2O <=> urate + NADH + H+  (cytosol)
   Genes: (Ecto_sp6_S_contig2_5916_1) or (Ecto_sp6_S_contig25_7704_1)

Genes: Ecto_sp6_S_contig4_11446_1, Ecto_sp6_S_contig160_4624_1, Ecto_sp6_S_contig20_6248_1, Ecto_sp6_S_contig86_17737_1, Ecto_sp6_S_contig146_3845_1, Ecto_sp6_S_contig21_6543_1, Ecto_sp6_S_contig19_5406_1, Ecto_sp6_S_contig170_4979_1, Ecto_sp6_S_contig12_2180_1, Ecto_sp6_S_contig1_339_1, Ecto_sp6_S_contig36_10554_1, Ecto_sp6_S_contig20_6345_1, Ecto_sp6_S_contig12_2197_1, Ecto_sp6_S_contig9_18081_1, Ecto_sp6_S_contig37_10755_1, Ecto_sp6_S_contig2_5916_1, Ecto_sp6_S_contig25_7704_1

Subsystem: guanosine nucleotides degradation I